iCN718 strain model 470.3106: genome-scale metabolic model of Acinetobacter baumannii strain 470.3106
A strain model derived from iCN718 by gene presence; gene names are those of the reference strain.

The model has 1010 reactions, 888 metabolites and 688 genes. Metabolites by compartment: cytosol 767, extracellular space 119, periplasm 1, endoplasmic reticulum 1.

Subsystems (reactions, genes):
- Extracellular exchange: 119, 0
- Reactions with no subsystem: 67, 29
- Purine metabolism: 41, 27
- Pyrimidine metabolism: 27, 15
- Phenylalanine, tyrosine and tryptophan biosynthesis: 25, 27
- Glycerophospholipid metabolism: 24, 29
- Glycine, serine and threonine metabolism: 20, 35
- Urea cycle and metabolism of amino groups: 20, 25
- Porphyrin and chlorophyll metabolism: 20, 13
- Pyruvate metabolism: 19, 28
- Arginine and proline metabolism: 18, 13
- Histidine metabolism: 18, 28
- Nicotinate and nicotinamide metabolism: 18, 16
- Glycolysis/ Gluconeogenesis: 17, 30
- Tyrosine metabolism: 17, 38
- Ubiquinone biosynthesis: 16, 8
- Butanoate metabolism: 15, 39
- Valine, leucine and isoleucine biosynthesis: 14, 15
- Purine metabolism (De novo): 14, 15
- Valine, leucine and isoleucine degradation: 14, 27
- Folate biosynthesis: 14, 13
- Nitrogen metabolism: 13, 15
- Lipopolysaccharide biosynthesis: 13, 13
- Cysteine metabolism: 12, 10
- TCA cycle: 11, 17
- Pentose phosphate pathway: 11, 11
- Methionine metabolism: 11, 11
- Lysine biosynthesis: 11, 14
- Phenylalanine metabolism: 11, 27
- Tryptophan metabolism: 11, 18
- Peptidoglycan biosynthesis: 11, 9
- Vitamin B6 metabolism: 11, 7
- Pantothenate and CoA biosynthesis: 11, 10
- Propanoate metabolism: 10, 23
- Biosynthesis of steroids: 10, 7
- Riboflavin metabolism: 10, 8
- Aminosugars metabolism: 9, 7
- Glyoxylate and dicarboxylate metabolism: 9, 10
- Fatty acid metabolism: 9, 15
- Thiamine metabolism: 9, 8
- One carbon pool by folate: 9, 7
- Pyrimidine metabolism (De novo): 8, 7
- Intracellular demand: 8, 0
- Oxidative phosphorylation: 7, 30
- Glycerolipid metabolism: 7, 10
- Glutamate metabolism: 7, 13
- Alanine and aspartate metabolism: 7, 9
- Selenoamino acid metabolism: 7, 8
- Fructose and mannose metabolism: 6, 14
- Sulfur metabolism: 6, 6
- Biotin metabolism: 6, 5
- Nucleotide sugars metabolism: 5, 1
- beta-Alanine metabolism: 5, 7
- Glutathione metabolism: 5, 8
- Lysine degradation: 5, 4
- Fatty acid biosynthesis: 4, 16
- Starch and sucrose metabolism: 3, 2
- Aminophosphonate metabolism: 3, 5
- FUM transport: 3, 3
- ALA transport: 3, 1
- ARG transport: 3, 1
- ASN transport: 3, 0
- GLN transport: 3, 0
- GLU transport: 3, 6
- GLY transport: 3, 0
- PRO transport: 3, 4
- Galactose metabolism: 2, 2
- D-Glutamine and D-glutamate metabolism: 2, 4
- D-Alanine metabolism: 2, 3
- Biomass and maintenance functions: 2, 0
- MAL transport: 2, 2
- SUCC transport: 2, 1
- ASP transport: 2, 5
- CYS transport: 2, 0
- HIS transport: 2, 4
- ILE transport: 2, 1
- LEU transport: 2, 1
- LYS transport: 2, 5
- MET transport: 2, 5
- PHE transport: 2, 4
- SER transport: 2, 0
- THR transport: 2, 0
- TYR transport: 2, 3
- VAL transport: 2, 1
- Cyanoamino acid metabolism: 2, 1
- Transport, Extracellular: 2, 2
- Pentose and glucuronate interconversions: 1, 1
- Ascorbate and aldarate metabolism: 1, 4
- Inositol metabolism: 1, 2
- Taurine and hypotaurine metabolism: 1, 1
- Coenzymes and prosthetic groups: 1, 2
- IMAL transport: 1, 0
- FRU transport: 1, 0
- GLC transport: 1, 0
- GLUC transport: 1, 0
- MLT transport: 1, 0
- MNT transport: 1, 0
- NAGA transport: 1, 0
- SUC transport: 1, 0
- TRE transport: 1, 0
- 2PG transport: 1, 0
- 3PG transport: 1, 0
- AKG transport: 1, 1
- CIT transport: 1, 0
- FORMATE transport: 1, 0
- ICIT transport: 1, 0
- GLYCOLATE transport: 1, 0
- NO3 transport: 1, 4
- PI transport: 1, 1
- SLF transport: 1, 4
- DALA transport: 1, 0
- DGLU transport: 1, 0
- TRP transport: 1, 3
- DSER transport: 1, 0
- ORN transport: 1, 1
- PTRC transport: 1, 0
- SPRMD transport: 1, 0
- UREA transport: 1, 0
- CHOLINE transport: 1, 4
- ADN transport: 1, 0
- CYTD transport: 1, 0
- DA transport: 1, 0
- DC transport: 1, 0
- DG transport: 1, 0
- DT transport: 1, 0
- DU transport: 1, 0
- GSN transport: 1, 0
- URI transport: 1, 0
- CT transport: 1, 2
- XAN transport: 1, 1
- URA transport: 1, 3
- TR transport: 1, 7
- ETHA transport: 1, 0
- BETAINE transport: 1, 1
- BZ transport: 1, 0
- Glycolysis/Gluconeogensis/Butanoate metabolism: 1, 0
- Fatty acid biosynthesis             (nonanoic acid; c9:0): 1, 8
- Fatty acid biosynthesis             (decanoic acid; c10:0): 1, 8
- Fatty acid biosynthesis         (undecanoic acid; c11:0): 1, 8
- Fatty acid biosynthesis         (dodecanoic acid; c12:0): 1, 8
- Fatty acid biosynthesis           (tridecanoic acid; c13:0): 1, 8
- Fatty acid biosynthesis       (tetradecanoic acid; c14:0): 1, 8
- Fatty acid biosynthesis     (pentadecanoic acid; c15:0): 1, 8
- Fatty acid biosynthesis     (pentadecenoic acid; c15:1): 1, 8
- Fatty acid biosynthesis      (hexadecanoic acid; c16:0): 1, 8
- Fatty acid biosynthesis      (hexadecenoic acid; c16:1): 1, 8
- Fatty acid biosynthesis     (heptadecanoic acid; c17:0): 1, 8
- Fatty acid biosynthesis     (heptadecenoic acid; c17:1): 1, 8
- Fatty acid biosynthesis      (octadecanoic acid; c18:0): 1, 8
- Fatty acid biosynthesis      (octadecenoic acid; c18:1): 1, 8
- Fatty acid biosynthesis     (nonadecanoic acid; c19:0): 1, 8
- Fatty acid biosynthesis     (nonadecenoic acid; c19:1): 1, 8
- Fatty acid biosynthesis          (eicosanoic acid; c20:0): 1, 8
- Fatty acid metabolism           (decanoic acid; c10:0): 1, 21
- Fatty acid metabolism           (dodecanoic acid; c12:0): 1, 21
- Fatty acid metabolism        (tetradecanoic acid; c14:0): 1, 21
- Fatty acid metabolism      (pentadecanoic acid; c15:0): 1, 21
- Fatty acid metabolism       (hexadecanoic acid; c16:0): 1, 21
- Fatty acid metabolism       (hexadecenoic acid; c16:1): 1, 21
- Fatty acid metabolism       (heptadecanoic acid; c17:0): 1, 21
- Fatty acid metabolism       (heptadecenoic acid; c17:1): 1, 21
- Fatty acid metabolism        (octadecanoic acid; c18:0): 1, 21
- Fatty acid metabolism        (octadecenoic acid; c18:1): 1, 21
- Intracellular source/sink: 1, 0

Biomass reaction BIOMASS__3: 46 ATP C10H12N5O13P3 + 0.03 Cav c + 0.02 Lipids c + 0.005 Lps c + 0.027 Peptido + 0.04 Phospholipid c + 0.6 protein + 0.19 RNA c => 46 ADP C10H12N5O10P2 + Biomass: total + 46 Phosphate